One subsystem of Path2Models BMID000000141143, a genome-scale metabolic model of Salmonella typhimurium (strain LT2 / SGSC1412 / ATCC 700720): 24 reactions and 35 genes.
The model assigns no subsystems; reactions are grouped by the KEGG pathway of their KEGG reaction, so a group may be only a fragment of its pathway. Arrows are two-way because the pipeline did not curate directions.

- H2O + citraconate(2-) <=> D-erythro-3-methylmalate(2-) in the intracellular. R03898 (EC 4.2.1.35), encoded by leuD or leuC or STM0329 or STM0330.
- NADH(2-) + CO(2) + 2-oxobutanoate <=> D-erythro-3-methylmalate(2-) + NAD(+) in the intracellular. (2R,3S)-3-methylmalate:NAD+ oxidoreductase (EC 1.1.1.85, 1.1.1.n5), encoded by leuB.
- H(+) + NADH(2-) + (2S)-2-isopropyl-3-oxosuccinate(2-) <=> NAD(+) + (2R,3S)-3-isopropylmalate(2-) in the intracellular. 3-Isopropylmalate:NAD+ oxidoreductase (EC 1.1.1.85), encoded by leuB.
- (2R,3S)-3-isopropylmalate(2-) <=> 2-isopropylmaleate(2-) + H2O in the intracellular. 3-Isopropylmalate hydro-lyase (EC 4.2.1.33), encoded by leuD or leuC or STM0329 or STM0330.
- (2S)-2-isopropylmalate(2-) <=> 2-isopropylmaleate(2-) + H2O in the intracellular. 2-Isopropylmalate hydro-lyase (EC 4.2.1.33), encoded by leuD or leuC or STM0329 or STM0330 or MetaCyc_GH9O_139_MONOMER or MetaCyc_GH9O_140_MONOMER or MetaCyc_GH9O_3264_MONOMER.
- H(+) + NADH(2-) + NH4(+) + 4-methyl-2-oxopentanoate <=> L-leucine zwitterion + H2O + NAD(+) in the intracellular. L-leucine:NAD+ oxidoreductase (deaminating) (EC 1.4.1.9), encoded by ilvE.
- 4-methyl-2-oxopentanoate + L-glutamate <=> L-leucine zwitterion + 2-oxoglutarate in the intracellular. L-Leucine:2-oxoglutarate aminotransferase (EC 2.6.1.42, 2.6.1.6, 2.6.1.67), encoded by ilvE or MetaCyc_GH9O_4838_MONOMER.
- 3-methyl-2-oxobutanoate + L-glutamate <=> L-valine zwitterion + 2-oxoglutarate in the intracellular. L-Valine:2-oxoglutarate aminotransferase (EC 2.6.1.42, 2.6.1.6), encoded by ilvE or yfbQ or avtA or MetaCyc_GH9O_4838_MONOMER.
- 2-oxoglutarate + L-isoleucine zwitterion <=> (S)-3-methyl-2-oxovalerate + L-glutamate in the intracellular. L-Isoleucine:2-oxoglutarate aminotransferase (EC 2.6.1.42, 2.6.1.67), encoded by ilvE or MetaCyc_GH9O_4838_MONOMER.
- H2O + (S)-3-methyl-2-oxovalerate <=> (2R,3R)-2,3-dihydroxy-3-methylpentanoate in the intracellular. (R)-2,3-Dihydroxy-3-methylpentanoate hydro-lyase (EC 4.2.1.9), encoded by STM3531 or ilvD or MetaCyc_GH9O_4839_MONOMER.
- H(+) + (R)-3-hydroxy-3-methyl-2-oxopentanoate + NADPH <=> (2R,3R)-2,3-dihydroxy-3-methylpentanoate + NADP(+) in the intracellular. (R)-2,3-Dihydroxy-3-methylpentanoate:NADP+ oxidoreductase (isomerizing) (EC 1.1.1.86), encoded by ilvC.
- H(+) + 3-hydroxy-3-methyl-2-oxobutanoate + NADPH <=> NADP(+) + 2,3-dihydroxy-3-methylbutanoate in the intracellular. (R)-2,3-Dihydroxy-3-methylbutanoate:NADP+ oxidoreductase (isomerizing) (EC 1.1.1.86), encoded by ilvC.
- 2,3-dihydroxy-3-methylbutanoate <=> H2O + 3-methyl-2-oxobutanoate in the intracellular. 2,3-Dihydroxy-3-methylbutanoate hydro-lyase (EC 4.2.1.9), encoded by STM3531 or ilvD or MetaCyc_GH9O_4839_MONOMER.
- H2O + acetyl-CoA(4-) + 3-methyl-2-oxobutanoate <=> H(+) + CoA + (2S)-2-isopropylmalate(2-) in the intracellular. acetyl-CoA:3-methyl-2-oxobutanoate C-acetyltransferase (thioester-hydrolysing, carboxymethyl-forming) (EC 2.3.3.13, 4.1.3.12), encoded by leuA or MetaCyc_GH9O_142_MONOMER.
- 3-methyl-2-oxobutanoate + L-alanine zwitterion <=> L-valine zwitterion + pyruvate in the intracellular. L-Valine:pyruvate aminotransferase (EC 2.6.1.66), encoded by yfbQ or avtA or ilvE or MetaCyc_GH9O_4544_MONOMER.
- H(+) + 2-oxobutanoate + pyruvate <=> (S)-2-hydroxy-2-ethyl-3-oxobutanoate + CO(2) in the intracellular. pyruvate:2-oxobutanoate acetaldehydetransferase (decarboxylating) (EC 2.2.1.6, 4.1.3.18), encoded by ilvI or ilvH or ilvN or ilvB or ilvG or ilvM or MetaCyc_GH9O_146_MONOMER or MetaCyc_GH9O_147_MONOMER or MetaCyc_GH9O_4707_MONOMER or MetaCyc_GH9O_4708_MONOMER or MetaCyc_GH9O_4836_MONOMER or MetaCyc_GH9O_4837_MONOMER.
- (S)-2-hydroxy-2-ethyl-3-oxobutanoate <=> (R)-3-hydroxy-3-methyl-2-oxopentanoate in the intracellular. (S)-2-Aceto-2-hydroxybutanoate:NADP+ oxidoreductase (isomerizing) (EC 1.1.1.86, 5.4.99.3), encoded by ilvC.
- H(+) + 2 pyruvate <=> CO(2) + 2-acetyllactate in the intracellular. pyruvate:pyruvate acetaldehydetransferase (decarboxylating) (EC 2.2.1.6, 4.1.3.18), encoded by ilvI or ilvH or ilvN or ilvB or ilvG or ilvM or MetaCyc_GH9O_146_MONOMER or MetaCyc_GH9O_147_MONOMER or MetaCyc_GH9O_4707_MONOMER or MetaCyc_GH9O_4708_MONOMER or MetaCyc_GH9O_4836_MONOMER or MetaCyc_GH9O_4837_MONOMER.
- 3-hydroxy-3-methyl-2-oxobutanoate <=> 2-acetyllactate in the intracellular. 2-Acetolactate methylmutase (EC 1.1.1.86, 5.4.99.3), encoded by ilvC.
- H(+) + (2S)-2-isopropyl-3-oxosuccinate(2-) <=> CO(2) + 4-methyl-2-oxopentanoate in the intracellular. R01652 (EC 1.1.1.85), encoded by leuB.
- H(+) + NADH(2-) + NH4(+) + 3-methyl-2-oxobutanoate <=> L-valine zwitterion + H2O + NAD(+) in the intracellular. L-Valine:NAD+ oxidoreductase(deaminating) (EC 1.4.1.23, 1.4.1.9), encoded by yfbQ or avtA or ilvE.
- H2O + L-isoleucine zwitterion + NAD(+) <=> H(+) + NADH(2-) + NH4(+) + (S)-3-methyl-2-oxovalerate in the intracellular. L-Isoleucine:NAD+ oxidoreductase(deaminating) (EC 1.4.1.9), encoded by ilvE.
- NH4(+) + 2-oxobutanoate <=> L-threonine zwitterion in the intracellular. L-threonine ammonia-lyase (2-oxobutanoate-forming) (EC 4.3.1.19), encoded by tdcB or ilvA or MetaCyc_GH9O_4037_MONOMER or MetaCyc_GH9O_4840_MONOMER.
- H2O + citraconate(2-) <=> D-citramalate(2-) in the intracellular. (R)-2-Methylmalate hydro-lyase (EC 4.2.1.35), encoded by leuD or leuC or STM0329 or STM0330.

Subsystem: Valine, leucine and isoleucine biosynthesis